One subsystem of Path2Models BMID000000140985, a genome-scale metabolic model of Sorangium cellulosum (strain So ce56): 12 reactions and 14 genes.
The model assigns no subsystems; reactions are grouped by the KEGG pathway of their KEGG reaction, so a group may be only a fragment of its pathway. Arrows are two-way because the pipeline did not curate directions.

1. D-Ribulose-5-phosphate 3-epimerase, EC 5.1.3.1
   D-xylulose 5-phosphate(2-) <=> D-ribulose 5-phosphate(2-)  (intracellular)
   Genes: sce8189

2. ATP:D-ribulose 5-phosphotransferase, EC 2.7.1.16, 2.7.1.47
   H(+) + D-ribulose 5-phosphate(2-) + ADP <=> ATP + D-Ribulose  (intracellular)
   Genes: sce3311

3. L-Arabinose aldose-ketose-isomerase, EC 5.3.1.4
   L-arabinopyranose <=> L-Ribulose  (intracellular)
   Genes: sce3310

4. ATP:L-ribulose 5-phosphotransferase, EC 2.7.1.16
   H(+) + ADP + L-ribulose 5-phosphate(2-) <=> L-Ribulose + ATP  (intracellular)
   Genes: sce3311

5. ATP:D-xylulose 5-phosphotransferase, EC 2.7.1.17
   H(+) + D-xylulose 5-phosphate(2-) + ADP <=> ATP + D-Xylulose  (intracellular)
   Genes: sce5375 or sce9296

6. D-xylose aldose-ketose-isomerase, EC 5.3.1.5
   D-xylose <=> D-Xylulose  (intracellular)
   Genes: sce5429

7. UTP:alpha-D-glucose-1-phosphate uridylyltransferase, EC 2.7.7.9
   H(+) + diphosphate(3-) + UDP-D-glucose(2-) <=> H(+) + UTP (3-) + alpha-D-glucose 1-phosphate(2-)  (intracellular)
   Genes: sce3087

8. D-mannonate hydro-lyase, EC 4.2.1.8
   H2O + 2-dehydro-3-deoxy-D-gluconate <=> D-mannonate  (intracellular)
   Genes: sce4078

9. D-altronate hydro-lyase (2-dehydro-3-deoxy-D-gluconate-forming), EC 4.2.1.7
   H2O + 2-dehydro-3-deoxy-D-gluconate <=> D-altronate  (intracellular)
   Genes: sce1245

10. D-Altronate:NAD+ 3-oxidoreductase, EC 1.1.1.57, 1.1.1.58
   H(+) + NADH(2-) + D-Tagaturonate <=> D-altronate + NAD(+)  (intracellular)
   Genes: sce1243

11. UDP-glucose:NAD+ 6-oxidoreductase, EC 1.1.1.22
   H2O + UDP-D-glucose(2-) + 2 NAD(+) <=> 3 H(+) + 2 NADH(2-) + UDP-alpha-D-glucuronate(3-)  (intracellular)
   Genes: sce2793

12. 2,5-dioxopentanoate:NADP+ 5-oxidoreductase, EC 1.2.1.-, 1.2.1.26, 1.2.1.3
   H2O + NADP(+) + 2,5-dioxopentanoate <=> 2 H(+) + 2-oxoglutarate + NADPH  (intracellular)
   Genes: sce2550 or sce5007 or sce9189

Genes: sce8189, sce3310, sce3311, sce5375, sce9296, sce5429, sce3087, sce2793, sce4078, sce1245, sce1243, sce2550, sce5007, sce9189

Subsystem: Pentose and glucuronate interconversions